Reactions with no subsystem in Staphylococcus aureus subsp. aureus NCTC 8325 (part 1 of 3)
Subsystem of Staphylococcus aureus subsp. aureus NCTC 8325 (ModelSEED/ProjectNotebooks), a genome-scale metabolic model of Staphylococcus aureus subsp. aureus NCTC 8325. It holds 371 reactions and 232 genes.

reaction | equation | compartment | EC | gene rule | PMID
rxn09992: Salicin 6-phosphate glucohydrolase | Salicin-6P + H2O ⇌ D-glucose-6-phosphate + Saligenin | cytosol | - | peg_245 | -
rxn00558: D-Glucose-6-phosphate ketol-isomerase | D-glucose-6-phosphate ⇌ D-fructose-6-phosphate | cytosol | 5.3.1.9 | peg_867 | -
rxn00559: D-Mannose-6-phosphate ketol-isomerase | D-mannose-6-phosphate ⇌ D-fructose-6-phosphate | cytosol | 5.3.1.8 | peg_2819 | -
rxn00546: D-Mannitol-1-phosphate:NAD+ 5-oxidoreductase | D-mannitol-1-phosphate + NAD ⇌ H+ + NADH + D-fructose-6-phosphate | cytosol | 1.1.1.17 | peg_2271 | -
rxn00547: ATP:D-fructose 6-phosphotransferase | D-Fructose + ATP ⇌ ADP + D-fructose-6-phosphate | cytosol | 2.7.1.1, 2.7.1.4 | peg_2140 | -
rxn08025: Arbutin 6-phosphate glucohydrolase | Arbutin-6P + H2O ⇌ D-glucose-6-phosphate + Quinol | cytosol | 3.2.1.86 | peg_245 | -
rxn00608: 6-Phospho-beta-D-glucosyl-(1,4)-D-gluxose glucohydrolase | cellobiose 6-phoshate + H2O ⇌ D-glucose-6-phosphate + D-Glucose | cytosol | 3.2.1.86 | peg_245 | -
rxn11684 | Dehydrosqualene → 2 Farnesyldiphosphate | cytosol | 2.5.1.96 | peg_2725 | -
rxn10342: isohexadecanoyl-cardiolipin synthase | 2 Diisohexadecanoylphosphatidylglycerol ⇌ Isohexadecanoylcardiolipin (B. subtilis) + Glycerol | cytosol | - | peg_1252 or peg_2194 | -
rxn08669: Glycerophosphodiester phosphodiesterase (Glycerophosphoglycerol) | Glycerophosphoglycerol + H2O ⇌ Glycerol + Glycerol-3-phosphate | cytosol | 3.1.4.46 | peg_200 or peg_1026 or peg_1665 or peg_864 | -
rxn09112: Phosphatidylglycerol synthase (n-C16:1) | Glycerol-3-phosphate + CDP-1,2-dihexadec-9-enoylglycerol ⇌ Phosphatidylglycerophosphate dihexadec-9-enoyl + CMP | cytosol | 2.7.8.5 | peg_1205 | -
rxn09111: Phosphatidylglycerol synthase (n-C16:0) | Glycerol-3-phosphate + CDP-1,2-dihexadecanoylglycerol ⇌ Phosphatidylglycerophosphate dihexadecanoyl + CMP | cytosol | 2.7.8.5 | peg_1205 | -
rxn09114: Phosphatidylglycerol synthase (n-C18:1) | Glycerol-3-phosphate + CDP-1,2-dioctadec-11-enoylglycerol ⇌ Phosphatidylglycerophosphate dioctadec-11-enoyl + CMP | cytosol | 2.7.8.5 | peg_1205 | -
rxn09113: Phosphatidylglycerol synthase (n-C18:0) | Glycerol-3-phosphate + CDP-1,2-dioctadecanoylglycerol ⇌ Phosphatidylglycerophosphate dioctadecanoyl + CMP | cytosol | 2.7.8.5 | peg_1205 | -
rxn09106: phosphatidylglycerol phosphate phosphatase (n-C18:0) | Phosphatidylglycerophosphate dioctadecanoyl + H2O → H+ + Phosphatidylglycerol dioctadecanoyl + Phosphate | cytosol | 3.1.3.27 | GAP | -
rxn10336: stearoyl-cardiolipin synthase | 2 Phosphatidylglycerol dioctadecanoyl ⇌ Stearoylcardiolipin (B. subtilis) + Glycerol | cytosol | - | peg_1252 or peg_2194 | -
rxn10341: anteisopentadecanoyl-cardiolipin synthase | 2 Dianteisopentadecanoylphosphatidylglycerol ⇌ Anteisopentadecanoylcardiolipin (B. subtilis) + Glycerol | cytosol | - | peg_1252 or peg_2194 | -
rxn10340: isopentadecanoyl-cardiolipin synthase | 2 Diisopentadecanoylphosphatidylglycerol ⇌ Glycerol + Isopentadecanoylcardiolipin (B. subtilis) | cytosol | - | peg_1252 or peg_2194 | -
rxn10335: myristoyl-cardiolipin synthase | 2 Phosphatidylglycerol ditetradecanoyl ⇌ Myristoylcardiolipin (B. subtilis) + Glycerol | cytosol | - | peg_1252 or peg_2194 | -
rxn10334: palmitoyl-cardiolipin synthase | 2 Phosphatidylglycerol dihexadecanoyl ⇌ Glycerol + Palmitoylcardiolipin (B. subtilis) | cytosol | - | peg_1252 or peg_2194 | -
rxn10339: isotetradecanoyl-cardiolipin synthase | 2 Diisotetradecanoylphosphatidylglycerol ⇌ Isotetradecanoylcardiolipin (B. subtilis) + Glycerol | cytosol | - | peg_1252 or peg_2194 | -
rxn10338: anteisoheptadecanoyl-cardiolipin synthase | 2 Dianteisoheptadecanoylphosphatidylglycerol ⇌ Glycerol + Anteisoheptadecanoylcardiolipin (B. subtilis) | cytosol | - | peg_1252 or peg_2194 | -
rxn10337: isoheptadecanoyl-cardiolipin synthase | 2 Diisoheptadecanoylphosphatidylglycerol ⇌ Glycerol + Isoheptadecanoylcardiolipin (B. subtilis) | cytosol | - | peg_1252 or peg_2194 | -
bio00021: Biomass | 5.20996e-06 5-Methyltetrahydrofolate + 5.95238e-05 Ca2+ + 2.84803e-06 Stearoyllipoteichoic acid (n=24), linked, unsubstituted + 6.6387e-06 Peptidoglycan polymer (n subunits) + 1.50789e-06 Calomide + 6.80272e-05 Cl- + 4.96032e-06 CTP + 3.77929e-05 Cu2+ + 2.8654e-06 Isoheptadecanoyllipoteichoic acid (n=24), linked, unsubstituted + 4.03551e-05 Co2+ + 5.0551e-06 10-Formyltetrahydrofolate + 1.70999e-05 Stearoylcardiolipin (B. subtilis) + 9.86497e-07 tcam + 9.92063e-05 Mg + 1.54653e-06 Stearoyllipoteichoic acid (n=24), linked, glucose substituted + 5.9673e-06 S-Adenosyl-L-methionine + 1.13852e-06 glycerol teichoic acid (n=45), linked, D-ala substituted + 5.62873e-06 TPP + 1.35281e-05 PPi + 3.32535e-06 Menaquinone 8 + 4.2517e-05 Fe2+ + 6.66933e-06 ACP + 1.77809e-05 Anteisoheptadecanoylcardiolipin (B. subtilis) + 2.8654e-06 Anteisoheptadecanoyllipoteichoic acid (n=24), linked, unsubstituted + 2.08063e-06 Stearoyllipoteichoic acid (n=24), linked, D-alanine substituted + 9.67867e-06 Pyridoxal phosphate + 3.39167e-06 2-Demethylmenaquinone 8 + 0.05 mRNA + 2.48016e-05 Sulfate + 1.39031e-06 Anteisoheptadecanoyllipoteichoic acid (n=24), linked, N-acetyl-D-glucosamine + 6.33232e-06 Riboflavin + 0.025 DNA + 3.04081e-06 FAD + 3.663e-05 Zn2+ + 1.77809e-05 Isoheptadecanoylcardiolipin (B. subtilis) + 8.40653e-07 glycerol teichoic acid (n=45), linked, glucose substituted + 3.21316e-06 NADP + 1.55164e-06 Anteisoheptadecanoyllipoteichoic acid (n=24), linked, glucose substituted + 1.38621e-06 Stearoyllipoteichoic acid (n=24), linked, N-acetyl-D-glucosamine + 7.39426e-06 CMP + 6.88137e-06 AMP + 1.42401e-05 Bactoprenyl diphosphate + 5.39898e-06 GDP + 4.2517e-05 fe3 + 2.08988e-06 Anteisoheptadecanoyllipoteichoic acid (n=24), linked, D-alanine substituted + 40 ATP + 6.10501e-05 K+ + 4.329e-05 Mn2+ + 5.93754e-06 CDP + 3.27955e-06 Ubiquinone-8 + 3.5966e-06 NAD + 1.57353e-06 glycerol teichoic acid (n=45), linked, unsubstituted + 4.57875e-06 GTP + 5.37461e-06 Tetrahydrofolate + 2.08988e-06 Isoheptadecanoyllipoteichoic acid (n=24), linked, D-alanine substituted + 0.5 Protein + 1.39031e-06 Isoheptadecanoyllipoteichoic acid (n=24), linked, N-acetyl-D-glucosamine + 40 H2O + 1.55164e-06 Isoheptadecanoyllipoteichoic acid (n=24), linked, glucose substituted + 6.57722e-06 GMP + 1.60875e-05 Spermidine + 3.11643e-06 CoA → 6.66933e-06 apo-ACP + 1.01914e-05 Peptidoglycan polymer (n-1 subunits) + 40 H+ + 1.50789e-06 Cobinamide + 40 ADP + 1.50789e-06 Dimethylbenzimidazole + Biomass + 40 Phosphate | cytosol | - | BOF | -
rxn10199: Peptidoglycan subunit synthesis | Peptidoglycan polymer (n-1 subunits) + Undecaprenyl-diphospho-N-acetylmuramoyl--N-acetylglucosamine-L-ala-D-glu-meso-2-6-diaminopimeloyl-D-ala-D-ala ⇌ Peptidoglycan polymer (n subunits) + Bactoprenyl diphosphate | cytosol | - | peg_1675 or peg_1377 | -
rxn10196: Teichoic acid (D-alanine substituted) export | Prenol-45n teichoic acid-alanine substituted + Peptidoglycan polymer (n-1 subunits) ⇌ Undecaprenylphosphate + glycerol teichoic acid (n=45), linked, D-ala substituted | cytosol | 3.6.3.40 | peg_617 or peg_1898 or peg_1897 or peg_616 | -
rxn10195: Teichoic acid (glucose substituted) export | Peptidoglycan polymer (n-1 subunits) + Prenol-45n teichoic acid-glucose substituted ⇌ Undecaprenylphosphate + glycerol teichoic acid (n=45), linked, glucose substituted | cytosol | 3.6.3.40 | peg_617 or peg_1898 or peg_1897 or peg_616 | -
rxn10194: Teichoic acid (unsubstituted) export | Prenol-45n teichoic acid + Peptidoglycan polymer (n-1 subunits) ⇌ Undecaprenylphosphate + glycerol teichoic acid (n=45), linked, unsubstituted | cytosol | 3.6.3.40 | peg_617 or peg_1898 or peg_1897 or peg_616 | -
rxn10371: Lysophospholipase L2 (2-acylglycerophosphotidate, n-C18:0) | 2-octadecanoyl-sn-glycerol 3-phosphate + H2O ⇌ ocdca_C18H35O2 + H+ + Glycerol-3-phosphate | cytosol | - | peg_1223 or peg_1777 | -
rxn10368: Lysophospholipase L1 (2-acylglycerophosphotidate, n-C18:0) (periplasm) | 1-octadecanoyl-sn-glycerol 3-phosphate + H2O ⇌ ocdca_C18H35O2 + H+ + Glycerol-3-phosphate | cytosol | - | peg_1223 or peg_1777 | -
rxn09109: Phosphatidylglycerol synthase (n-C14:0) | Glycerol-3-phosphate + CDP-1,2-ditetradecanoylglycerol ⇌ Phosphatidylglycerophosphate ditetradecanoyl + CMP | cytosol | 2.7.8.5 | peg_1205 | -
rxn09108: Phosphatidylglycerol synthase (n-C12:0) | CDP-1,2-didodecanoylglycerol + Glycerol-3-phosphate ⇌ Phosphatidylglycerophosphate didodecanoyl + CMP | cytosol | 2.7.8.5 | peg_1205 | -
rxn09110: Phosphatidylglycerol synthase (n-C14:1) | CDP-1,2-ditetradec-7-enoylglycerol + Glycerol-3-phosphate ⇌ Phosphatidylglycerophosphate ditetradec-7-enoyl + CMP | cytosol | 2.7.8.5 | peg_1205 | -
rxn08797: Lysophospholipase L1 (2-acylglycerophosphotidate, n-C14:0) (periplasm) | 1-tetradecanoyl-sn-glycerol 3-phosphate + H2O ⇌ Myristic acid + H+ + Glycerol-3-phosphate | cytosol | 3.1.1.5 | peg_1223 or peg_1777 | -
rxn08796: Lysophospholipase L1 (2-acylglycerophosphotidate, n-C12:0) (periplasm) | 1-dodecanoyl-sn-glycerol 3-phosphate + H2O ⇌ ddca + H+ + Glycerol-3-phosphate | cytosol | 3.1.1.5 | peg_1223 or peg_1777 | -
rxn08799: Lysophospholipase L1 (2-acylglycerophosphotidate, n-C16:0) (periplasm) | 1-hexadecanoyl-sn-glycerol 3-phosphate + H2O ⇌ Palmitate + H+ + Glycerol-3-phosphate | cytosol | 3.1.1.5 | peg_1223 or peg_1777 | -
rxn08557: glycerol-3-phosphate dehydrogenase (menaquinone-8) | Menaquinone 8 + Glycerol-3-phosphate → Menaquinol 8 + Glycerone-phosphate | cytosol | 1.1.99.5 | peg_1222 | -
rxn00743: Glycerone phosphate phosphohydrolase (alkaline optimum) | Glycerone-phosphate + H2O → H+ + Glycerone + Phosphate | cytosol | 3.1.3.1, 3.1.3.2 | peg_2802 | -
rxn08527: fumarate reductase | Fumarate + Menaquinol 8 ⇌ Menaquinone 8 + Succinate | cytosol | 1.3.99.1 | peg_1058 and peg_1057 and peg_1056 | -
rxn01816: O-Succinyl-L-homoserine succinate-lyase (adding cysteine) | H+ + Cystathionine + Succinate ⇌ L-Cysteine + O-Succinyl-L-homoserine | cytosol | 2.5.1.48 | peg_345 | -
rxn09310: thiazole phosphate synthesis | 1-deoxy-D-xylulose5-phosphate + L-Tyrosine + L-Cysteine + ATP → PPi + 4-Hydroxy-benzylalcohol + AMP + 4-Methyl-5--2-phosphoethyl-thiazole + L-Alanine + CO2 + H2O | cytosol | - | peg_1741 or peg_814 or peg_1659 or peg_1658 | -
rxn05296: Protein synthesis (B. subtilis) | 0.3653 L-Arginine + 0.4928 L-Glutamine + 0.1546 L-Histidine + 0.2097 L-Tyrosine + 0.6555 L-Leucine + 0.5051 L-Alanine + 0.3041 L-Proline + 0.6114 L-Lysine + 0.2801 L-Asparagine + 0.1073 L-Cysteine + 0.1028 L-Tryptophan + 0.5807 L-Valine + 0.3329 L-Phenylalanine + 0.3526 L-Threonine + 0.7723 Glycine + 0.2801 L-Aspartate + 0.2145 L-Methionine + 0.5107 L-Isoleucine + 0.4091 L-Serine + 0.4928 L-Glutamate ⇌ Protein | cytosol | - | peg_2892 or peg_484 or peg_1047 or peg_360 or peg_1046 or peg_42 or peg_2893 or peg_2371 or peg_2370 or peg_1599 or peg_2369 or peg_1550 or peg_2001 or peg_2364 or peg_2000 or peg_2363 or peg_2362 or peg_1195 or peg_498 or peg_2361 or peg_1158 or peg_2368 or peg_1674 or peg_1751 or peg_2367 or peg_1750 or peg_2366 or peg_1034 or peg_1111 or peg_1155 or peg_2002 or peg_2365 or peg_2360 or peg_1624 or peg_2359 or peg_2358 or peg_1704 or peg_48 or peg_2353 or peg_1142 or peg_2352 or peg_1185 or peg_381 or peg_2357 or peg_1663 or peg_2356 or peg_2355 or peg_1540 or peg_2354 or peg_505 or peg_506 or peg_1381 or peg_664 or peg_589 or peg_2229 or peg_2348 or peg_2347 or peg_1538 or peg_1736 or peg_1770 or peg_1571 or peg_353 or peg_2346 or peg_1134 or peg_2344 or peg_1177 or peg_351 or peg_514 or peg_512 or peg_513 or peg_507 or peg_2339 or peg_1568 or peg_2338 or peg_1567 | -
rxn12640: aminopeptidase | ala-L-glu-L + H2O ⇌ L-Alanine + L-Glutamate | cytosol | - | peg_1532 or peg_1650 or peg_1985 or peg_846 | -
rxn02339: 4-Hydroxy-L-glutamate:2-oxoglutarate aminotransferase | 4-Hydroxy-L-glutamate + 2-Oxoglutarate ⇌ 4-Hydroxy-2-oxoglutarate + L-Glutamate | cytosol | 2.6.1.23 | peg_2040 | -
rxn02792: (5-Glutamyl)-peptide:amino-acid 5-glutamyltransferase | L-3-Cyanoalanine + H+ + L-Glutamate → gamma-Glutamyl-3-aminopropiononitrile + CO2 + H2O | cytosol | 2.3.2.2 | peg_181 | -
rxn01210: 10-Formyltetrahydrofolate:L-glutamate ligase (ADP-forming) | ATP + 10-Formyltetrahydrofolate + L-Glutamate → 10-Formyl-THF-L-glutamate + H+ + ADP + Phosphate | cytosol | 6.3.2.12, 6.3.2.17 | peg_1549 | -
rxn12634: aminopeptidase | H2O + gly-glu-L ⇌ Glycine + L-Glutamate | cytosol | - | peg_1532 or peg_1650 or peg_1985 or peg_846 | -
rxn12641: aminopeptidase | L-alanylglycine + H2O ⇌ Glycine + L-Alanine | cytosol | 3.4.13.18 | peg_1532 or peg_1650 or peg_1985 or peg_846 | -
rxn12645: aminopeptidase | gly-asn-L + H2O ⇌ Glycine + L-Asparagine | cytosol | - | peg_1532 or peg_1650 or peg_1985 or peg_846 | -
rxn12646: aminopeptidase | Gly-Gln + H2O ⇌ Glycine + L-Glutamine | cytosol | 3.4.13.18 | peg_1532 or peg_1650 or peg_1985 or peg_846 | -
rxn12845: Gly-Leu aminopeptidase | Gly-Leu + H2O ⇌ Glycine + L-Leucine | cytosol | 3.4.11.2 | peg_1532 or peg_1650 or peg_1985 or peg_846 | -
rxn12846: Gly-Phe aminopeptidase | Gly-Phe + H2O ⇌ L-Phenylalanine + Glycine | cytosol | 3.4.11.2 | peg_1532 or peg_1650 or peg_1985 or peg_846 | -
rxn12847: Gly-Try aminopeptidase | Gly-Tyr + H2O ⇌ Glycine + L-Tyrosine | cytosol | 3.4.11.2 | peg_1532 or peg_1650 or peg_1985 or peg_846 | -
rxn12844: Gly-Cys aminopeptidase | Gly-Cys + H2O ⇌ Glycine + L-Cysteine | cytosol | 3.4.11.2 | peg_1532 or peg_1650 or peg_1985 or peg_846 | -
rxn12637: aminopeptidase | gly-asp-L + H2O ⇌ Glycine + L-Aspartate | cytosol | 3.4.13.18 | peg_1532 or peg_1650 or peg_1985 or peg_846 | -
rxn12635: aminopeptidase | Gly-Met + H2O ⇌ Glycine + L-Methionine | cytosol | 3.4.13.18 | peg_1532 or peg_1650 or peg_1985 or peg_846 | -
rxn05735: aldehyde dehydrogenase (aminoacetaldehyde, NAD) | NAD + Aminoacetaldehyde + H2O ⇌ Glycine + 2 H+ + NADH | cytosol | - | peg_2231 or peg_2024 | -
rxn12636: aminopeptidase | H+ + H2O + met-L-ala-L ⇌ L-Methionine + L-Alanine | cytosol | - | peg_1532 or peg_1650 or peg_1985 or peg_846 | -
rxn12642: aminopeptidase | Ala-His + H2O ⇌ L-Histidine + L-Alanine | cytosol | 3.4.13.18 | peg_1532 or peg_1650 or peg_1985 or peg_846 | -
rxn12643: aminopeptidase | Ala-Leu + H2O ⇌ L-Alanine + L-Leucine | cytosol | 3.4.13.18 | peg_1532 or peg_1650 or peg_1985 or peg_846 | -
rxn12644: aminopeptidase | ala-L-Thr-L + H2O ⇌ L-Threonine + L-Alanine | cytosol | - | peg_1532 or peg_1650 or peg_1985 or peg_846 | -
rxn12639: aminopeptidase | Ala-Gln + H2O ⇌ L-Glutamine + L-Alanine | cytosol | 3.4.13.18 | peg_1532 or peg_1650 or peg_1985 or peg_846 | -
rxn12633: aminopeptidase | ala-L-asp-L + H2O ⇌ L-Aspartate + L-Alanine | cytosol | 3.4.13.18 | peg_1532 or peg_1650 or peg_1985 or peg_846 | -
rxn05733: cysteine synthase (Thiosulfate) | H2S2O3 + trdrd + O-Acetyl-L-serine ⇌ Sulfite + trdox + Acetate + L-Cysteine | cytosol | 2.5.1.47, 2.5.1.49 | peg_479 | -
rxn08528: fumarate reductase | Fumarate + 2-Demethylmenaquinol 8 ⇌ 2-Demethylmenaquinone 8 + Succinate | cytosol | 1.3.99.1 | peg_1058 and peg_1057 and peg_1056 | -
rxn08976: NADH dehydrogenase (demethylmenaquinone-8 & 0 protons) | H+ + NADH + 2-Demethylmenaquinone 8 → NAD + 2-Demethylmenaquinol 8 | cytosol | 1.6.5.2, 1.6.5.3 | peg_845 or peg_842 or peg_414 | -
rxn10094: S-adenosylmethione:2-demethylmenaquinone methyltransferase | 2-Demethylmenaquinone 8 + S-Adenosyl-L-methionine → Menaquinone 8 + H+ + S-Adenosyl-homocysteine | cytosol | - | peg_1397 or peg_246 | -
rxn11944: Methyltransferase | 5-Methyltetrahydropteroyltri-L-glutamate + H+ + S-Adenosyl-homocysteine ⇌ Tetrahydropteroyltri-L-glutamate + S-Adenosyl-L-methionine | cytosol | 2.1.1.- | peg_342 | -
rxn08180: Biotin synthase | Dethiobiotin + S + S-Adenosyl-L-methionine → 5'-Deoxyadenosine + H+ + L-Methionine + BIOT | cytosol | 2.8.1.6 | peg_2568 | -
rxn08971: NADH dehydrogenase (menaquinone-8 & 0 protons) | Menaquinone 8 + H+ + NADH → Menaquinol 8 + NAD | cytosol | 1.6.5.3 | peg_845 or peg_842 or peg_414 | -
rxn08901: Malate dehydrogenase (menaquinone 8 as acceptor) | Menaquinone 8 + L-Malate → Menaquinol 8 + Oxaloacetate | cytosol | 1.1.99.16 | peg_2772 or peg_2501 | -
rxn08336: dihydroorotic acid (menaquinone-8) | Menaquinone 8 + S-Dihydroorotate → Menaquinol 8 + Orotate | cytosol | 1.3.3.1 | peg_2754 | -
rxn08798: Lysophospholipase L1 (2-acylglycerophosphotidate, n-C14:1) (periplasm) | 1-tetradec-7-enoyl-sn-glycerol 3-phosphate + H2O ⇌ tetradecenoate + H+ + Glycerol-3-phosphate | cytosol | 3.1.1.5 | peg_1223 or peg_1777 | -
rxn08551: glycerol-3-phosphate acyltransferase (C18:0) | Glycerol-3-phosphate + Octadecanoyl-ACP → 1-octadecanoyl-sn-glycerol 3-phosphate + ACP | cytosol | 2.3.1.15 | peg_1146 and peg_1290 | -
rxn05358: 2-methylbutanoyl-CoA:[acyl-carrier-protein] transferase | 2-Methylbutyryl-CoA + ACP ⇌ 2-methylbutyryl-ACP + CoA | cytosol | 2.3.1.0 | peg_1147 | -
rxn05359: 4-methyl-3-oxo-hexanoyl-ACP:malonyl-[acyl-carrier-protein] C-acyltransferase (decarboxylating) | Malonyl-acyl-carrierprotein- + H+ + 2-methylbutyryl-ACP → ACP + CO2 + 4-methyl-3-oxo-hexanoyl-ACP | cytosol | 2.3.1.0 | peg_886 and peg_887 | -
rxn05383: 3-methylbutanoyl-CoA:[acyl-carrier-protein] transferase | ACP + Isovaleryl-CoA ⇌ isovaleryl-ACP + CoA | cytosol | 2.3.1.0 | peg_1147 | -
rxn05384: 3-methylbutanoyl-ACP:malonyl-[acyl-carrier-protein] C-acyltransferase (decarboxylating) | isovaleryl-ACP + Malonyl-acyl-carrierprotein- + H+ → ACP + 5-methyl-3-oxo-hexanoyl-ACP + CO2 | cytosol | 2.3.1.0 | peg_886 and peg_887 | -
rxn05452: 14-methyl-hexa-decanoyl-ACP:[acyl-carrier-protein] transferase | 14-methyl-hexa-decanoyl-ACP + CoA ⇌ fa12coa + ACP | cytosol | 2.3.1.0 | peg_1147 | -
rxn10215: anteisoheptadecanoyl-1-acylglycerol-3-phosphate O-acyltransferase | fa12coa + 1-anteisoheptadecanoyl-sn-glycerol 3-phosphate → CoA + 1,2-dianteisoheptadecanoyl-sn-glycerol 3-phosphate | cytosol | 2.3.1.51 | peg_1672 | -
rxn10221: anteisoheptadecanoyl-phosphatidate cytidylyltransferase | CTP + 1,2-dianteisoheptadecanoyl-sn-glycerol 3-phosphate ⇌ PPi + CDP-1,2-dianteisoheptadecanoylglycerol | cytosol | 2.7.7.41 | peg_1183 | -
rxn10260: anteisoheptadecanoyl-CDPdiacylglycerol:sn-glycerol-3-phosphate 3-phosphatidyltransferase | Glycerol-3-phosphate + CDP-1,2-dianteisoheptadecanoylglycerol ⇌ Dianteisoheptadecanoylphosphatidylglycerophosphate + CMP | cytosol | 2.7.8.5 | peg_1205 | -
rxn10266: anteisoheptadecanoyl-Phosphatidylglycerophosphate phosphohydrolase | Dianteisoheptadecanoylphosphatidylglycerophosphate + H2O → Dianteisoheptadecanoylphosphatidylglycerol + H+ + Phosphate | cytosol | 3.1.3.27 | INITIAL | -
rxn10254: anteisoheptadecanoyl-Diacylglycerol kinase | 1,2-Dianteisoheptadecanoyl-sn-glycerol + ATP ⇌ ADP + 1,2-dianteisoheptadecanoyl-sn-glycerol 3-phosphate | cytosol | 2.7.1.107 | peg_1618 | -
rxn10206: anteisoheptadecanoyl-glycerol-3-phosphate O-acyltransferase | fa12coa + Glycerol-3-phosphate → 1-anteisoheptadecanoyl-sn-glycerol 3-phosphate + CoA | cytosol | 2.3.1.15 | peg_1146 and peg_1290 | -
rxn05453: 13-methyl-tetra-decanoyl-ACP:[acyl-carrier-protein] transferase | 13-methyl-tetra-decanoyl-ACP + CoA ⇌ ACP + fa3coa | cytosol | 2.3.1.0 | peg_1147 | -
rxn10217: isopentadecanoyl-1-acylglycerol-3-phosphate O-acyltransferase | 1-isopentadecanoyl-sn-glycerol 3-phosphate + fa3coa → 1,2-diisopentadecanoyl-sn-glycerol 3-phosphate + CoA | cytosol | 2.3.1.51 | peg_1672 | -
rxn10223: isopentadecanoyl-phosphatidate cytidylyltransferase | 1,2-diisopentadecanoyl-sn-glycerol 3-phosphate + CTP ⇌ PPi + CDP-1,2-diisopentadecanoylglycerol | cytosol | 2.7.7.41 | peg_1183 | -
rxn10262: isopentadecanoyl-CDPdiacylglycerol:sn-glycerol-3-phosphate 3-phosphatidyltransferase | Glycerol-3-phosphate + CDP-1,2-diisopentadecanoylglycerol ⇌ Diisopentadecanoylphosphatidylglycerophosphate + CMP | cytosol | 2.7.8.5 | peg_1205 | -
rxn10256: isopentadecanoyl-Diacylglycerol kinase | 1,2-Diisopentadecanoyl-sn-glycerol + ATP ⇌ 1,2-diisopentadecanoyl-sn-glycerol 3-phosphate + ADP | cytosol | 2.7.1.107 | peg_1618 | -
rxn10208: isopentadecanoyl-glycerol-3-phosphate O-acyltransferase | Glycerol-3-phosphate + fa3coa → 1-isopentadecanoyl-sn-glycerol 3-phosphate + CoA | cytosol | 2.3.1.15 | peg_1146 and peg_1290 | -
rxn05454: 15-methyl-hexa-decanoyl-ACP:[acyl-carrier-protein] transferase | 15-methyl-hexa-decanoyl-ACP + CoA ⇌ ACP + fa11coa | cytosol | 2.3.1.0 | peg_1147 | -
rxn10214: isoheptadecanoyl-1-acylglycerol-3-phosphate O-acyltransferase | 1-isoheptadecanoyl-sn-glycerol 3-phosphate + fa11coa → CoA + 1,2-diisoheptadecanoyl-sn-glycerol 3-phosphate | cytosol | 2.3.1.51 | peg_1672 | -
rxn10220: isoheptadecanoyl-phosphatidate cytidylyltransferase | CTP + 1,2-diisoheptadecanoyl-sn-glycerol 3-phosphate ⇌ PPi + CDP-1,2-diisoheptadecanoylglycerol | cytosol | 2.7.7.41 | peg_1183 | -
rxn10259: isoheptadecanoyl-CDPdiacylglycerol:sn-glycerol-3-phosphate 3-phosphatidyltransferase | Glycerol-3-phosphate + CDP-1,2-diisoheptadecanoylglycerol ⇌ Diisoheptadecanoylphosphatidylglycerophosphate + CMP | cytosol | 2.7.8.5 | peg_1205 | -
rxn10265: isoheptadecanoyl-Phosphatidylglycerophosphate phosphohydrolase | Diisoheptadecanoylphosphatidylglycerophosphate + H2O → Diisoheptadecanoylphosphatidylglycerol + H+ + Phosphate | cytosol | 3.1.3.27 | INITIAL | -
rxn10253: isoheptadecanoyl-Diacylglycerol kinase | 1,2-Diisoheptadecanoyl-sn-glycerol + ATP ⇌ ADP + 1,2-diisoheptadecanoyl-sn-glycerol 3-phosphate | cytosol | 2.7.1.107 | peg_1618 | -
rxn10205: isoheptadecanoyl-glycerol-3-phosphate O-acyltransferase | Glycerol-3-phosphate + fa11coa → 1-isoheptadecanoyl-sn-glycerol 3-phosphate + CoA | cytosol | 2.3.1.15 | peg_1146 and peg_1290 | -
rxn05455: 12-methyl-tridecanoyl-ACP:[acyl-carrier-protein] transferase | CoA + 12-methyl-tridecanoyl-ACP ⇌ fa1coa + ACP | cytosol | 2.3.1.0 | peg_1147 | -
rxn10216: isotetradecanoyl-1-acylglycerol-3-phosphate O-acyltransferase | 1-isotetradecanoyl-sn-glycerol 3-phosphate + fa1coa → CoA + 1,2-diisotetradecanoyl-sn-glycerol 3-phosphate | cytosol | 2.3.1.51 | peg_1672 | -
rxn10222: isotetradecanoyl-phosphatidate cytidylyltransferase | CTP + 1,2-diisotetradecanoyl-sn-glycerol 3-phosphate ⇌ PPi + CDP-1,2-diisotetradecanoylglycerol | cytosol | 2.7.7.41 | peg_1183 | -
rxn10261: isotetradecanoyl-CDPdiacylglycerol:sn-glycerol-3-phosphate 3-phosphatidyltransferase | Glycerol-3-phosphate + CDP-1,2-diisotetradecanoylglycerol ⇌ Diisotetradecanoylphosphatidylglycerophosphate + CMP | cytosol | 2.7.8.5 | peg_1205 | -
rxn10255: isotetradecanoyl-Diacylglycerol kinase | 1,2-Diisotetradecanoyl-sn-glycerol + ATP ⇌ ADP + 1,2-diisotetradecanoyl-sn-glycerol 3-phosphate | cytosol | 2.7.1.107 | peg_1618 | -
rxn10207: isotetradecanoyl-glycerol-3-phosphate O-acyltransferase | fa1coa + Glycerol-3-phosphate → 1-isotetradecanoyl-sn-glycerol 3-phosphate + CoA | cytosol | 2.3.1.15 | peg_1146 and peg_1290 | -
rxn05451: 12-methyl-tetra-decanoyl-ACP:[acyl-carrier-protein] transferase | 12-methyl-tetra-decanoyl-ACP + CoA ⇌ fa4coa + ACP | cytosol | 2.3.1.0 | peg_1147 | -
rxn10218: anteisopentadecanoyl-1-acylglycerol-3-phosphate O-acyltransferase | fa4coa + 1-anteisopentadecanoyl-sn-glycerol 3-phosphate → 1,2-dianteisopentadecanoyl-sn-glycerol 3-phosphate + CoA | cytosol | 2.3.1.51 | peg_1672 | -
rxn10224: anteisopentadecanoyl-phosphatidate cytidylyltransferase | CTP + 1,2-dianteisopentadecanoyl-sn-glycerol 3-phosphate ⇌ PPi + CDP-1,2-dianteisopentadecanoylglycerol | cytosol | 2.7.7.41 | peg_1183 | -
rxn10263: anteisopentadecanoyl-CDPdiacylglycerol:sn-glycerol-3-phosphate 3-phosphatidyltransferase | Glycerol-3-phosphate + CDP-1,2-dianteisopentadecanoylglycerol ⇌ Dianteisopentadecanoylphosphatidylglycerophosphate + CMP | cytosol | 2.7.8.5 | peg_1205 | -
rxn10257: anteisopentadecanoyl-Diacylglycerol kinase | 1,2-Dianteisopentadecanoyl-sn-glycerol + ATP ⇌ 1,2-dianteisopentadecanoyl-sn-glycerol 3-phosphate + ADP | cytosol | 2.7.1.107 | peg_1618 | -
rxn10209: anteisopentadecanoyl-glycerol-3-phosphate O-acyltransferase | fa4coa + Glycerol-3-phosphate → CoA + 1-anteisopentadecanoyl-sn-glycerol 3-phosphate | cytosol | 2.3.1.15 | peg_1146 and peg_1290 | -
rxn05456: 14-methyl-pentadecanoyl-ACP:[acyl-carrier-protein] transferase | 14-methyl-pentadecanoyl-ACP + CoA ⇌ fa6coa + ACP | cytosol | 2.3.1.0 | peg_1147 | -
rxn10210: isohexadecanoyl-glycerol-3-phosphate O-acyltransferase | fa6coa + Glycerol-3-phosphate → 1-isohexadecanoyl-sn-glycerol 3-phosphate + CoA | cytosol | 2.3.1.15 | peg_1146 and peg_1290 | -
rxn10219: isohexadecanoyl-1-acylglycerol-3-phosphate O-acyltransferase | 1-isohexadecanoyl-sn-glycerol 3-phosphate + fa6coa → 1,2-diisohexadecanoyl-sn-glycerol 3-phosphate + CoA | cytosol | 2.3.1.51 | peg_1672 | -
rxn10225: isohexadecanoyl-phosphatidate cytidylyltransferase | CTP + 1,2-diisohexadecanoyl-sn-glycerol 3-phosphate ⇌ PPi + CDP-1,2-diisohexadecanoylglycerol | cytosol | 2.7.7.41 | peg_1183 | -
rxn10264: isohexadecanoyl-CDPdiacylglycerol:sn-glycerol-3-phosphate 3-phosphatidyltransferase | Glycerol-3-phosphate + CDP-1,2-diisohexadecanoylglycerol ⇌ Diisohexadecanoylphosphatidylglycerophosphate + CMP | cytosol | 2.7.8.5 | peg_1205 | -
rxn10258: isohexadecanoyl-Diacylglycerol kinase | 1,2-Diisohexadecanoyl-sn-glycerol + ATP ⇌ 1,2-diisohexadecanoyl-sn-glycerol 3-phosphate + ADP | cytosol | 2.7.1.107 | peg_1618 | -
rxn05457: tetradecanoyl-ACP:[acyl-carrier-protein] transferase | Myristoyl-ACP + CoA ⇌ ACP + Myristoyl-CoA | cytosol | - | peg_1147 | -
rxn10212: myristoyl-1-acylglycerol-3-phosphate O-acyltransferase | 1-tetradecanoyl-sn-glycerol 3-phosphate + Myristoyl-CoA → CoA + 1,2-ditetradecanoyl-sn-glycerol 3-phosphate | cytosol | 2.3.1.51 | peg_1672 | -
rxn08295: diacylglycerol kinase (n-C14:0) | 1,2-Diacyl-sn-glycerol ditetradecanoyl + ATP ⇌ ADP + 1,2-ditetradecanoyl-sn-glycerol 3-phosphate | cytosol | 2.7.1.107 | peg_1618 | -
rxn08307: CDP-diacylglycerol synthetase (n-C14:0) | CTP + 1,2-ditetradecanoyl-sn-glycerol 3-phosphate ⇌ PPi + CDP-1,2-ditetradecanoylglycerol | cytosol | 2.7.7.41 | peg_1183 | -